One subsystem of 504.11 (emmamglass/Bacterial_Pathogens_GENRE_Database), a genome-scale metabolic model of Kingella kingae: 80 reactions and 86 genes.
The model file names no subsystems; reactions are grouped by the subsystem or pathway that their identifiers have in BiGG, VMH, KEGG or MetaCyc, so a group may be only a fragment of its pathway.
Gene identifiers with a prefix, such as aff:H3L97_09830, appear to be sequence matches in KEGG and can belong to other species.

reaction | equation | compartment | EC | gene rule | PMID
5-carboxyamino-1-(5-phospho-D-ribosyl)imidazole carboxymutase | 5'-Phosphoribosyl-4-carboxy-5-aminoimidazole => 5-phosphoribosyl-5-carboxyaminoimidazole + H+ | cytosol | 5.4.99.18 | aff:H3L97_09830 | -
Adenylate Cyclase, Nucleus | ATP => PPi + cAMP + H+ | cytosol | 4.6.1.1 | hyg:AUC43_15555 or kki:KKKWG1_0185 or lbo:LBWT_16550 or bof:FQV39_14950 or lfs:HFV01_24045 or arp:NIES39_E02730 | -
Guanylate Cyclase, Nucleus | GTP => cGMP + PPi + H+ | cytosol | 4.6.1.1, 4.6.1.2 | hyg:AUC43_15555 or kki:KKKWG1_0185 or lbo:LBWT_16550 or bof:FQV39_14950 or lfs:HFV01_24045 or arp:NIES39_E02730 | -
Deoxyadenosine 5'-Triphosphate:Dna Deoxynucleotidyltransferase (Dna-Directed) | PPi => dATP | cytosol | 2.7.7.7 | kki:KKKWG1_0306 or mesp:C1M53_11155 or kki:KKKWG1_0656 or kki:KKKWG1_0129 or chrz:CO230_06330 or dau:Daud_0562 or mthm:FZP57_07675 or kki:KKKWG1_0017 or dal:Dalk_1998 or kki:KKKWG1_0419 or cts:Ctha_0031 or kki:KKKWG1_0490 or kki:KKKWG1_1360 or kki:KKKWG1_2010 | -
dATP:pyruvate 2-O-phosphotransferase | Phosphoenolpyruvate + H+ + dADP <=> Pyruvate + dATP | cytosol | 2.7.1.40 | kki:KKKWG1_0896 | -
GTP:pyruvate 2-O-phosphotransferase | GDP + Phosphoenolpyruvate + H+ <=> Pyruvate + GTP | cytosol | 2.7.1.40 | kki:KKKWG1_0896 | -
dATP:pyruvate O2-phosphotransferase | Phosphoenolpyruvate + H+ + dGDP <=> Pyruvate + dGTP | cytosol | 2.7.1.40 | kki:KKKWG1_0896 | -
2'-Deoxyguanosine 5'-triphosphate diphosphohydrolase | H2O + dGTP => dGMP + PPi + 2 H+ | cytosol | 3.6.1.-, 3.6.1.19 | kki:KKKWG1_1135 or gct:GC56T3_0826 | -
2'-Deoxyguanosine 5'-monophosphate phosphohydrolase | H2O + dGMP => Deoxyguanosine + Phosphate | cytosol | 3.1.3.5 | vpn:A21D_00711 or mdv:C5Q96_06450 or kki:KKKWG1_2139 or kki:KKKWG1_1857 or hip:CGSHiEE_04680 | -
dGTP triphosphohydrolase | H2O + dGTP <=> Triphosphate + Deoxyguanosine + H+ | cytosol | 3.1.5.1 | kki:KKKWG1_0154 | -
Dgmp Phosphotransferase | ATP + H+ + dGMP <=> ADP + dGDP | cytosol | 2.7.4.12, 2.7.4.8 | kki:KKKWG1_1179 | -
2'-Deoxyguanosine 5'-diphosphate:oxidized-thioredoxin | GDP + trdrd <=> dGDP + H2O + trdox | cytosol | 1.17.4.1 | kki:KKKWG1_0866 or kki:KKKWG1_1569 | -
Dgdp Phosphotransferase | ATP + dGDP <=> ADP + dGTP | cytosol | 2.7.4.6 | kki:KKKWG1_1200 | -
2'-Deoxyadenosine 5'-diphosphate:oxidized-thioredoxin | ADP + trdrd <=> dADP + H2O + trdox | cytosol | 1.17.4.1 | kki:KKKWG1_0866 or kki:KKKWG1_1569 | -
Atp:Damp Phosphotransferase | ATP + H+ + dAMP <=> ADP + dADP | cytosol | 2.7.4.11, 2.7.4.3 | kki:KKKWG1_1822 | -
Dadp Phosphotransferase | ATP + dADP <=> ADP + dATP | cytosol | 2.7.4.6 | kki:KKKWG1_1200 | -
Deoxyguanosine 5'-Triphosphate:Dna Deoxynucleotidyltransferase (Dna-Directed) | PPi => dGTP | cytosol | 2.7.7.7 | kki:KKKWG1_0306 or mesp:C1M53_11155 or kki:KKKWG1_0656 or kki:KKKWG1_0129 or chrz:CO230_06330 or dau:Daud_0562 or mthm:FZP57_07675 or kki:KKKWG1_0017 or dal:Dalk_1998 or kki:KKKWG1_0419 or cts:Ctha_0031 or kki:KKKWG1_0490 or kki:KKKWG1_1360 or kki:KKKWG1_2010 | -
3.6.4.9-RXN | H2O + ATP => ADP + Phosphate + H+ | cytosol | 3.6.1.15, 3.6.1.3, 3.6.1.5 | kki:KKKWG1_1506 or ntr:B0W44_08030 or gps:C427_1952 or kki:KKKWG1_0695 | -
XTP pyrophosphohydrolase | XTP + H2O => XMP + PPi + 2 H+ | cytosol | 3.6.1.-, 3.6.1.19, 3.6.1.66 | kki:KKKWG1_1135 or gct:GC56T3_0826 | -
Gmp Synthetase | ATP + NH3 + XMP => PPi + AMP + 3 H+ + GMP | cytosol | 6.3.4.1, 6.3.5.2 | kki:KKKWG1_2135 | -
5'-AMP nucleotidase | H2O + GMP <=> Phosphate + Guanosine | cytosol | 3.1.3.5 | vpn:A21D_00711 or mdv:C5Q96_06450 or kki:KKKWG1_2139 or kki:KKKWG1_1857 or hip:CGSHiEE_04680 | -
Guanylate Kinase | ATP + H+ + GMP <=> ADP + GDP | cytosol | 2.7.4.8 | kki:KKKWG1_1179 | -
GMP synthase | H2O + ATP + L-Glutamine + XMP => PPi + AMP + L-Glutamate + 3 H+ + GMP | cytosol | 6.3.5.2 | kki:KKKWG1_2135 | -
Xanthosine 5'-Phosphate Phosphohydrolase | H2O + XMP => Xanthosine + Phosphate | cytosol | 3.1.3.5 | vpn:A21D_00711 or mdv:C5Q96_06450 or kki:KKKWG1_2139 or kki:KKKWG1_1857 or hip:CGSHiEE_04680 | -
IMP dehydrogenase | H2O + NAD + IMP <=> NADH + H+ + XMP | cytosol | 1.1.1.205 | kki:KKKWG1_0308 or tgg:A3K92_06745 | -
GTP diphosphohydrolase (diphosphate-forming) | H2O + GTP => GMP + PPi + 2 H+ | cytosol | 3.6.1.19, 3.6.1.8 | kki:KKKWG1_1135 or gct:GC56T3_0826 | -
APS:ATP adenylyltransferase | APS + ATP => Sulfate + AppppA + H+ | cytosol | 2.7.7.53 | pfi:PFC_04760 | -
P1,P4-Bis(5'-Adenosyl)-Tetraphosphate Adenylohydrolase | H2O + AppppA <=> ATP + AMP + H+ | cytosol | 3.6.1.17, 3.6.1.61 | mhd:Marky_0630 | -
Bis(5'-Nucleosyl)-Tetraphosphatase (Symmetrical) | H2O + AppppA <=> 2 ADP | cytosol | 3.6.1.41 | kki:KKKWG1_0123 or oih:OB1223 | -
ADP:ATP adenylyltransferase | ATP + ADP => Phosphate + H+ + AppppA | cytosol | 2.7.7.53 | pfi:PFC_04760 | -
2',3'-Cyclic GMP 3'-nucleotidohydrolase | 2',3'-Cyclic GMP + H2O <=> Gp + H+ | cytosol | 3.1.4.16 | vpn:A21D_00711 or kki:KKKWG1_0298 | -
3'-nucleotidase (GMP) | H2O + Gp => Guanosine + Phosphate | cytosol | 3.1.3.6 | vpn:A21D_00711 or kki:KKKWG1_0298 | -
2',3'-Cyclic AMP 3'-nucleotidohydrolase | 2',3'-Cyclic AMP + H2O <=> 3'-AMP + H+ | cytosol | 3.1.4.16 | vpn:A21D_00711 or kki:KKKWG1_0298 | -
3'-Adenosine monophosphate phosphohydrolase | H2O + 3'-AMP => Phosphate + Adenosine | cytosol | 3.1.3.6 | vpn:A21D_00711 or kki:KKKWG1_0298 | -
Purine Nucleoside Phosphorylase | Phosphate + Adenosine <=> Adenine + Ribose 1-phosphate | cytosol | 2.4.2.1 | kki:KKKWG1_1160 | -
Deoxyadenosine:orthophosphate ribosyltransferase | Adenine + deoxyribose-1-phosphate => Phosphate + Deoxyadenosine | cytosol | 2.4.2.1 | kki:KKKWG1_1160 | -
ADENPRIBOSYLTRAN-RXN | PRPP + Adenine => PPi + AMP + H+ | cytosol | 2.4.2.7, 2.4.2.8 | syf:Synpcc7942_2454 or kki:KKKWG1_1854 or gfe:Gferi_04250 | -
Adenine aminohydrolase | H2O + H+ + Adenine <=> NH3 + HYXN | cytosol | 3.5.4.2 | naq:D0T90_00755 | -
Inosine:Phosphate Alpha-D-Ribosyltransferase | HYXN + Ribose 1-phosphate => Phosphate + Inosine | cytosol | 2.4.2.1, 2.4.2.15 | kki:KKKWG1_1160 | -
5'-AMP nucleotidase | H2O + IMP <=> Inosine + Phosphate | cytosol | 3.1.3.5, 3.1.3.99 | vpn:A21D_00711 or mdv:C5Q96_06450 or kki:KKKWG1_2139 or kki:KKKWG1_1857 or hip:CGSHiEE_04680 | -
Deoxyinosine:orthophosphate ribosyltransferase | HYXN + deoxyribose-1-phosphate => Deoxyinosine + Phosphate | cytosol | 2.4.2.1, 2.4.2.4 | kki:KKKWG1_1160 | -
Hypoxanthine Phosphoribosyltransferase | PRPP + HYXN => PPi + H+ + IMP | cytosol | 2.4.2.8 | gfe:Gferi_04250 | -
ADENYLOSUCCINATE-SYNTHASE-RXN | GTP + L-Aspartate + IMP => Adenylosuccinate + Phosphate + GDP + 2 H+ | cytosol | 6.3.4.4 | kki:KKKWG1_0733 | -
6-N-(1,2-dicarboxyethyl)AMP AMP-lyase | Adenylosuccinate <=> AMP + Fumarate | cytosol | 4.3.2.2 | bhm:D558_2621 or kki:KKKWG1_0997 | -
6-N-(1,2-Dicarboxyethyl)Amp Amp-Lyase | SAICAR <=> Fumarate + AICAR | cytosol | 4.3.2.2 | bhm:D558_2621 or kki:KKKWG1_0997 | -
10-Formyltetrahydrofolate:5'-phosphoribosyl-5-amino-4- | 10-Formyltetrahydrofolate + AICAR <=> FAICAR + Tetrahydrofolate | cytosol | 2.1.2.3 | kki:KKKWG1_1290 | -
Phosphoribosylglycinamide Formyltransferase | 10-Formyltetrahydrofolate + GAR <=> H+ + Tetrahydrofolate + N-Formyl-GAR | cytosol | 2.1.2.2 | kki:KKKWG1_0631 | -
Phosphoribosylformylglycinamidine Synthase | N-Formyl-GAR + H2O + ATP + L-Glutamine => ADP + Phosphate + L-Glutamate + H+ + 5'-Phosphoribosylformylglycinamidine | cytosol | 6.3.5.3 | kki:KKKWG1_1209 | -
Phosphoribosylformylglycinamidine Cyclo-Ligase | 5'-Phosphoribosylformylglycinamidine + ATP <=> AIR + ADP + Phosphate + H+ | cytosol | 6.3.3.1 | kki:KKKWG1_1050 | -
5-Amino-1-(5-Phospho-D-Ribosyl)Imidazole:Carbon-Dioxide Ligase (Adp-Forming) | ATP + H2CO3 + AIR => 5-phosphoribosyl-5-carboxyaminoimidazole + ADP + Phosphate + 2 H+ | cytosol | 6.3.4.18 | kki:KKKWG1_0534 | -
IMP 1,2-hydrolase (decyclizing) | FAICAR => H2O + IMP | cytosol | 2.1.2.3, 3.5.4.10 | kki:KKKWG1_1290 | -
Amp Phosphoribohydrolase | H2O + AMP <=> alpha-D-Ribose 5-phosphate + Adenine | cytosol | 3.2.2.4 | sed:SeD_A3291 | -
Xanthosine:Orthophosphate Ribosyltransferase | XAN + Ribose 1-phosphate => Phosphate + Xanthosine | cytosol | 2.4.2.-, 2.4.2.1 | kki:KKKWG1_1160 | -
Purine Nucleoside Phosphorylase | Guanine + Ribose 1-phosphate => Phosphate + Guanosine | cytosol | 2.4.2.1, 2.4.2.15 | kki:KKKWG1_1160 | -
5'-Nucleotidase | H2O + AMP => Adenosine + Phosphate | cytosol | 3.1.3.5 | vpn:A21D_00711 or mdv:C5Q96_06450 or kki:KKKWG1_2139 or kki:KKKWG1_1857 or hip:CGSHiEE_04680 | -
2'-Deoxyadenosine 5'-monophosphate phosphohydrolase | dAMP + H2O => Deoxyadenosine + Phosphate | cytosol | 3.1.3.5 | vpn:A21D_00711 or mdv:C5Q96_06450 or kki:KKKWG1_2139 or kki:KKKWG1_1857 or hip:CGSHiEE_04680 | -
AMP polynucleotidylexotransferase | PPi => ATP | cytosol | 2.7.7.19, 2.7.7.48, 2.7.7.6 | coo:CCU_27490 or kki:KKKWG1_0394 or kki:KKKWG1_0201 or kki:KKKWG1_0392 or kki:KKKWG1_1178 | -
Gtp:Rna Guanylyltransferase (Dna-Directed) | PPi => GTP | cytosol | 2.7.7.48, 2.7.7.6 | coo:CCU_27490 or kki:KKKWG1_0394 or kki:KKKWG1_0201 or kki:KKKWG1_0392 or kki:KKKWG1_1178 | -
Sulfate Adenylyltransferase | PPi + APS => ATP + Sulfate | cytosol | 2.7.7.4 | sno:Snov_3279 or rpt:Rpal_0824 or rey:O5Y_00635 or taz:TREAZ_1731 or pmob:HG718_01310 or brk:CWS35_01960 | -
Adenylylsulfate Kinase | ATP + APS <=> 3-phosphoadenylylsulfate + ADP + H+ | cytosol | 2.7.1.25 | sno:Snov_3279 or rpt:Rpal_0824 or rey:O5Y_00635 or taz:TREAZ_1731 or pmob:HG718_01310 or brk:CWS35_01960 | -
Adp-Ribose Pyrophosphatase | ADPribose + H2O => ribose-5-phosphate + AMP + 2 H+ | cytosol | 3.6.1.-, 3.6.1.13, 3.6.1.21 | kki:KKKWG1_2017 or kki:KKKWG1_1062 | -
Deoxyguanosine:orthophosphate ribosyltransferase | deoxyribose-1-phosphate + Guanine => Phosphate + Deoxyguanosine | cytosol | 2.4.2.1, 2.4.2.4 | kki:KKKWG1_1160 | -
Polyribonucleotide:Phosphate Guanylyltransferase | Phosphate => GDP | cytosol | 2.7.7.8 | kki:KKKWG1_1420 or bprs:CK3_16960 | -
Polyribonucleotide:Phosphate Adenylyltransferase | Phosphate => ADP | cytosol | 2.7.7.8 | kki:KKKWG1_1420 or bprs:CK3_16960 | -
Diphosphate 5-Phospho-Alpha-D-Ribosyltransferase | PRPP + Guanine => PPi + H+ + GMP | cytosol | 2.4.2.22, 2.4.2.7, 2.4.2.8 | syf:Synpcc7942_2454 or kki:KKKWG1_1854 or gfe:Gferi_04250 | -
1-(5'-Phosphoribosyl)-5-Amino-4-Imidazolecarboxamide:Pyrophosphate Phosphoribosyltransferase | 5-Amino-4-imidazolecarboxyamide + PRPP => AICAR + PPi + H+ | cytosol | 2.4.2.7 | syf:Synpcc7942_2454 or kki:KKKWG1_1854 | -
Phosphoribosylaminoimidazole-Succinocarboxamide Synthetase | ATP + L-Aspartate + 5'-Phosphoribosyl-4-carboxy-5-aminoimidazole => SAICAR + ADP + Phosphate + 2 H+ | cytosol | 6.3.2.6 | kki:KKKWG1_1214 | -
Adenylokinase | ATP + AMP + H+ <=> 2 ADP | cytosol | 2.7.4.3 | kki:KKKWG1_1822 | -
Gtp Diphosphokinase | ATP + GTP <=> AMP + 2 H+ + Guanosine 5'-triphosphate,3'-diphosphate | cytosol | 2.7.6.5 | kki:KKKWG1_2145 or kki:KKKWG1_1177 | -
Guanosine-5'-Triphosphate,3'-Diphosphate Pyrophosphatase | Guanosine 5'-triphosphate,3'-diphosphate + H2O => Guanosine 3',5'-bis(diphosphate) + Phosphate + H+ | cytosol | 3.6.1.11, 3.6.1.40 | tid:Thein_0147 or kki:KKKWG1_1033 or tav:G4V39_10830 | -
Guanosine-3',5'-bis(diphosphate) 3'-pyrophosphohydrolase | H2O + Guanosine 3',5'-bis(diphosphate) => PPi + GDP | cytosol | 3.1.7.2 | kki:KKKWG1_1177 | -
Glutamine Ribosylpyrophosphate 5-Phosphate Amidotransferase | H2O + L-Glutamine + PRPP => PPi + L-Glutamate + H+ + 5-Phosphoribosylamine | cytosol | 2.4.2.14 | kki:KKKWG1_0985 or tsa:AciPR4_3811 or metc:MTCT_0573 | -
Phosphoribosylglycinamide Synthetase | 5-Phosphoribosylamine + ATP + Glycine => ADP + Phosphate + H+ + GAR | cytosol | 6.3.4.13 | kki:KKKWG1_0263 | -
ATP:IDP phosphotransferase | ATP + IDP <=> ADP + ITP | cytosol | 2.7.4.6 | kki:KKKWG1_1200 | -
Inosine 5'-triphosphate pyrophosphohydrolase | ITP + H2O => IMP + PPi + 2 H+ | cytosol | 3.6.1.-, 3.6.1.19, 3.6.1.8 | kki:KKKWG1_1135 or gct:GC56T3_0826 | -
ATP:ADP phosphatransferase | => | several | - | kki:KKKWG1_1200 | - Closed in the default model.
Gdp Phosphotransferase | ATP + GDP <=> ADP + GTP | cytosol | 2.7.4.6 | kki:KKKWG1_1200 | -
Atp:Didp Phosphotransferase | dIDP + ATP <=> dITP + ADP | cytosol | 2.7.4.6 | kki:KKKWG1_1200 | -
2'-Deoxyinosine-5'-triphosphate pyrophosphohydrolase | dITP + H2O => dIMP + PPi + 2 H+ | cytosol | 3.6.1.-, 3.6.1.19 | kki:KKKWG1_1135 or gct:GC56T3_0826 | -
Xmp:Pyrophosphate Phosphoribosyltransferase | PRPP + XAN => PPi + H+ + XMP | cytosol | 2.4.2.22, 2.4.2.8 | gfe:Gferi_04250 | -

Subsystem: Purine metabolism